One subsystem of AGORA 1.03 Phascolarctobacterium succinatutens YIT 12067, a genome-scale metabolic model of Phascolarctobacterium succinatutens YIT 12067: 110 reactions and 7 genes.

1. 10-methyl-undecanoyl-ACPmalonyl-[acyl-carrier-protein] C-acyltransferase (decarboxylating)
   10-methyl-undecanoyl-ACP + H+ + Malonyl-[acyl-carrier protein] => 12-methyl-3-oxo-tridecanoyl-ACP + acyl carrier protein + CO2  (cytosol)
   Genes: 626939.3.peg.1830 and 626939.3.peg.1835

2. 12-methyl-3-oxo-tridecanoyl-ACPNADP+ oxidoreductase
   12-methyl-3-oxo-tridecanoyl-ACP + H+ + NADPH <=> 12-methyl-3-hydroxy-tridecanoyl-ACP + NADP+  (cytosol)
   Genes: 626939.3.peg.1832 or 626939.3.peg.1873

3. 12-methyl-3-hydroxy-tridecanoyl-ACP hydro-lyase
   12-methyl-3-hydroxy-tridecanoyl-ACP => 12-methyl-trans-tridec-2-enoyl-ACP + H2O  (cytosol)
   Genes: 626939.3.peg.537

4. acyl-[acyl-carrier-protein] synthetase  (n-C18:0), EC 6.2.1.20
   acyl carrier protein + ATP + octadecanoate (n-C18:0) => AMP + Octadecanoyl-ACP (n-C18:0ACP) + Diphosphate  (cytosol)

5. acyl-[acyl-carrier-protein] synthetase  (n-C12:0), EC 6.2.1.
   acyl carrier protein + ATP + laurate => AMP + Dodecanoyl-ACP (n-C12:0ACP) + Diphosphate  (cytosol)

6. 3-oxoacyl-[acyl-carrier-protein] synthase (n-C14:0), EC 2.3.1.86
   Dodecanoyl-ACP (n-C12:0ACP) + H+ + Malonyl-[acyl-carrier protein] => 3-Oxotetradecanoyl-[acyl-carrier protein] + acyl carrier protein + CO2  (cytosol)
   Genes: 626939.3.peg.1830 and 626939.3.peg.1835

7. 3-oxoacyl-[acyl-carrier-protein] reductase (n-C14:0), EC 1.1.1.100, 2.3.1.-, 2.3.1.85
   3-Oxotetradecanoyl-[acyl-carrier protein] + H+ + NADPH <=> (R)-3-Hydroxytetradecanoyl-[acyl-carrier protein] + NADP+  (cytosol)
   Genes: 626939.3.peg.1832 or 626939.3.peg.1873

8. 3-hydroxyacyl-[acyl-carrier-protein] dehydratase (n-C14:0), EC 2.3.1.-, 2.3.1.85, 2.3.1.86
   (R)-3-Hydroxytetradecanoyl-[acyl-carrier protein] => H2O + trans-Tetradec-2-enoyl-[acyl-carrier protein]  (cytosol)
   Genes: 626939.3.peg.537

9. enoyl-[acyl-carrier-protein] reductase (NADH) (n-C14:0), EC 2.3.1.-
   H+ + NADH + trans-Tetradec-2-enoyl-[acyl-carrier protein] => Myristoyl-ACP (n-C14:0ACP) + NAD+  (cytosol)

10. 3-oxoacyl-[acyl-carrier-protein] synthase (n-C16:0), EC 2.3.1.86
   H+ + Malonyl-[acyl-carrier protein] + Myristoyl-ACP (n-C14:0ACP) => 3-Oxohexadecanoyl-[acyl-carrier protein] + acyl carrier protein + CO2  (cytosol)
   Genes: 626939.3.peg.1830 and 626939.3.peg.1835

11. 3-oxoacyl-[acyl-carrier-protein] reductase (n-C16:0), EC 1.1.1.100, 2.3.1.-, 2.3.1.85
   3-Oxohexadecanoyl-[acyl-carrier protein] + H+ + NADPH <=> R-3-hydroxypalmitoyl-[acyl-carrier protein] + NADP+  (cytosol)
   Genes: 626939.3.peg.1832 or 626939.3.peg.1873

12. 3-hydroxyacyl-[acyl-carrier-protein] dehydratase (n-C16:0), EC 2.3.1.-, 2.3.1.85, 2.3.1.86
   R-3-hydroxypalmitoyl-[acyl-carrier protein] => H2O + trans-Hexadec-2-enoyl-[acyl-carrier protein]  (cytosol)
   Genes: 626939.3.peg.537

13. enoyl-[acyl-carrier-protein] reductase (NADH) (n-C16:0), EC 1.3.1.9
   H+ + NADH + trans-Hexadec-2-enoyl-[acyl-carrier protein] => NAD+ + Palmitoyl-ACP (n-C16:0ACP)  (cytosol)

14. 3-oxoacyl-[acyl-carrier-protein] synthase (n-C18:0), EC 2.3.1.41
   H+ + Malonyl-[acyl-carrier protein] + Palmitoyl-ACP (n-C16:0ACP) => 3-Oxooctadecanoyl-[acyl-carrier protein] + acyl carrier protein + CO2  (cytosol)
   Genes: 626939.3.peg.1830 and 626939.3.peg.1835

15. 3-oxoacyl-[acyl-carrier-protein] reductase (n-C18:0), EC 1.1.1.100
   3-Oxooctadecanoyl-[acyl-carrier protein] + H+ + NADPH <=> (R)-3-Hydroxyoctadecanoyl-[acyl-carrier protein] + NADP+  (cytosol)
   Genes: 626939.3.peg.1832 or 626939.3.peg.1873

16. 3-hydroxyacyl-[acyl-carrier-protein] dehydratase (n-C18:0), EC 2.3.1.-, 4.2.1.-, 4.2.1.61
   (R)-3-Hydroxyoctadecanoyl-[acyl-carrier protein] => H2O + trans-octadec-2-enoyl-[acyl-carrier protein]  (cytosol)
   Genes: 626939.3.peg.537

17. enoyl-[acyl-carrier-protein] reductase (NADH) (n-C18:0), EC 1.3.1.9
   H+ + NADH + trans-octadec-2-enoyl-[acyl-carrier protein] => NAD+ + Octadecanoyl-ACP (n-C18:0ACP)  (cytosol)

18. 3-hydroxy-palmetoyl-ACP synthesis
   2 H+ + Malonyl-[acyl-carrier protein] + Myristoyl-ACP (n-C14:0ACP) + NADPH => R-3-hydroxypalmitoyl-[acyl-carrier protein] + acyl carrier protein + CO2 + NADP+  (cytosol)

19. 3-hydroxy-myristoyl-ACP synthesis
   Dodecanoyl-ACP (n-C12:0ACP) + 2 H+ + Malonyl-[acyl-carrier protein] + NADPH => (R)-3-Hydroxytetradecanoyl-[acyl-carrier protein] + acyl carrier protein + CO2 + NADP+  (cytosol)

20. 10-methyl-dodecanoyl-ACPmalonyl-[acyl-carrier-protein] C-acyltransferase (decarboxylating)
   10-methyl-dodecanoyl-ACP + H+ + Malonyl-[acyl-carrier protein] => 12-methyl-3-oxo-tetra-decanoyl-ACP + acyl carrier protein + CO2  (cytosol)
   Genes: 626939.3.peg.1830 and 626939.3.peg.1835

21. 12-methyl-3-oxo-tetra-decanoyl-ACPNADP+ oxidoreductase
   12-methyl-3-oxo-tetra-decanoyl-ACP + H+ + NADPH <=> 12-methyl-3-hydroxy-tetra-decanoyl-ACP + NADP+  (cytosol)
   Genes: 626939.3.peg.1832 or 626939.3.peg.1873

22. 12-methyl-3-hydroxy-tetra-decanoyl-ACP hydro-lyase
   12-methyl-3-hydroxy-tetra-decanoyl-ACP => 12-methyl-trans-tetra-dec-2-enoyl-ACP + H2O  (cytosol)
   Genes: 626939.3.peg.537

23. 11-methyl-dodecanoyl-ACPmalonyl-[acyl-carrier-protein] C-acyltransferase (decarboxylating)
   11-methyl-dodecanoyl-ACP + H+ + Malonyl-[acyl-carrier protein] => 13-methyl-3-oxo-tetra-decanoyl-ACP + acyl carrier protein + CO2  (cytosol)
   Genes: 626939.3.peg.1830 and 626939.3.peg.1835

24. 13-methyl-3-oxo-tetra-decanoyl-ACPNADP+ oxidoreductase
   13-methyl-3-oxo-tetra-decanoyl-ACP + H+ + NADPH <=> 13-methyl-3-hydroxy-tetra-decanoyl-ACP + NADP+  (cytosol)
   Genes: 626939.3.peg.1832 or 626939.3.peg.1873

25. 13-methyl-3-hydroxy-tetra-decanoyl-ACP hydro-lyase
   13-methyl-3-hydroxy-tetra-decanoyl-ACP => 13-methyl-trans-tetra-dec-2-enoyl-ACP + H2O  (cytosol)
   Genes: 626939.3.peg.537

26. 12-methyl-tridecanoyl-ACPmalonyl-[acyl-carrier-protein] C-acyltransferase (decarboxylating)
   12-methyl-tridecanoyl-ACP + H+ + Malonyl-[acyl-carrier protein] => 14-methyl-3-oxo-pentadecanoyl-ACP + acyl carrier protein + CO2  (cytosol)
   Genes: 626939.3.peg.1830 and 626939.3.peg.1835

27. 14-methyl-3-oxo-pentadecanoyl-ACPNADP+ oxidoreductase
   14-methyl-3-oxo-pentadecanoyl-ACP + H+ + NADPH <=> 14-methyl-3-hydroxy-pentadecanoyl-ACP + NADP+  (cytosol)
   Genes: 626939.3.peg.1832 or 626939.3.peg.1873

28. 14-methyl-3-hydroxy-pentadecanoyl-ACP hydro-lyase
   14-methyl-3-hydroxy-pentadecanoyl-ACP => 14-methyl-trans-pentadec-2-enoyl-ACP + H2O  (cytosol)
   Genes: 626939.3.peg.537

29. 12-methyl-tetra-decanoyl-ACPmalonyl-[acyl-carrier-protein] C-acyltransferase (decarboxylating)
   12-methyl-tetra-decanoyl-ACP + H+ + Malonyl-[acyl-carrier protein] => 14-methyl-3-oxo-hexa-decanoyl-ACP + acyl carrier protein + CO2  (cytosol)
   Genes: 626939.3.peg.1830 and 626939.3.peg.1835

30. 14-methyl-3-oxo-hexa-decanoyl-ACPNADP+ oxidoreductase
   14-methyl-3-oxo-hexa-decanoyl-ACP + H+ + NADPH <=> 14-methyl-3-hydroxy-hexa-decanoyl-ACP + NADP+  (cytosol)
   Genes: 626939.3.peg.1832 or 626939.3.peg.1873

31. 14-methyl-3-hydroxy-hexa-decanoyl-ACP hydro-lyase
   14-methyl-3-hydroxy-hexa-decanoyl-ACP => 14-methyl-trans-hexa-dec-2-enoyl-ACP + H2O  (cytosol)
   Genes: 626939.3.peg.537

32. 13-methyl-tetra-decanoyl-ACPmalonyl-[acyl-carrier-protein] C-acyltransferase (decarboxylating)
   13-methyl-tetra-decanoyl-ACP + H+ + Malonyl-[acyl-carrier protein] => 15-methyl-3-oxo-hexa-decanoyl-ACP + acyl carrier protein + CO2  (cytosol)
   Genes: 626939.3.peg.1830 and 626939.3.peg.1835

33. 15-methyl-3-oxo-hexa-decanoyl-ACPNADP+ oxidoreductase
   15-methyl-3-oxo-hexa-decanoyl-ACP + H+ + NADPH <=> 15-methyl-3-hydroxy-hexa-decanoyl-ACP + NADP+  (cytosol)
   Genes: 626939.3.peg.1832 or 626939.3.peg.1873

34. 15-methyl-3-hydroxy-hexa-decanoyl-ACP hydro-lyase
   15-methyl-3-hydroxy-hexa-decanoyl-ACP => 15-methyl-trans-hexa-dec-2-enoyl-ACP + H2O  (cytosol)
   Genes: 626939.3.peg.537

35. 2-methylpropionyl-ACPmalonyl-[acyl-carrier-protein] C-acyltransferase (decarboxylating)
   2-methylpropionyl-ACP,isobutyryl-ACP + H+ + Malonyl-[acyl-carrier protein] => 4-methyl-3-oxo-pentanoyl-ACP + acyl carrier protein + CO2  (cytosol)
   Genes: 626939.3.peg.1830 and 626939.3.peg.1835

36. 4-methyl-3-oxo-pentanoyl-ACPNADP+ oxidoreductase
   4-methyl-3-oxo-pentanoyl-ACP + H+ + NADPH <=> 4-methyl-3-hydroxy-pentanoyl-ACP + NADP+  (cytosol)
   Genes: 626939.3.peg.1832 or 626939.3.peg.1873

37. 4-methyl-3-hydroxy-pentanoyl-ACP hydro-lyase
   4-methyl-3-hydroxy-pentanoyl-ACP => 4-methyl-trans-pent-2-enoyl-ACP + H2O  (cytosol)
   Genes: 626939.3.peg.537

38. 3-methylbutanoyl-ACPmalonyl-[acyl-carrier-protein] C-acyltransferase (decarboxylating)
   3-methylbutanoyl-ACP,isovaleryl-ACP + H+ + Malonyl-[acyl-carrier protein] => 5-methyl-3-oxo-hexanoyl-ACP + acyl carrier protein + CO2  (cytosol)
   Genes: 626939.3.peg.1830 and 626939.3.peg.1835

39. 5-methyl-3-oxo-hexanoyl-ACPNADP+ oxidoreductase
   5-methyl-3-oxo-hexanoyl-ACP + H+ + NADPH <=> 5-methyl-3-hydroxy-hexanoyl-ACP + NADP+  (cytosol)
   Genes: 626939.3.peg.1832 or 626939.3.peg.1873

40. 5-methyl-3-hydroxy-hexanoyl-ACP hydro-lyase
   5-methyl-3-hydroxy-hexanoyl-ACP => 5-methyl-trans-hex-2-enoyl-ACP + H2O  (cytosol)
   Genes: 626939.3.peg.537

41. 4-methyl-3-oxo-hexanoyl-ACPmalonyl-[acyl-carrier-protein] C-acyltransferase (decarboxylating)
   2-methylbutanoyl-ACP,2-methylbutyryl-ACP + H+ + Malonyl-[acyl-carrier protein] => 4-methyl-3-oxo-hexanoyl-ACP + acyl carrier protein + CO2  (cytosol)
   Genes: 626939.3.peg.1830 and 626939.3.peg.1835

42. 4-methyl-3-oxo-hexanoyl-ACPNADP+ oxidoreductase
   4-methyl-3-oxo-hexanoyl-ACP + H+ + NADPH <=> 4-methyl-3-hydroxy-hexanoyl-ACP + NADP+  (cytosol)
   Genes: 626939.3.peg.1832 or 626939.3.peg.1873

43. 4-methyl-3-hydroxy-hexanoyl-ACP hydro-lyase
   4-methyl-3-hydroxy-hexanoyl-ACP => 4-methyl-trans-hex-2-enoyl-ACP + H2O  (cytosol)
   Genes: 626939.3.peg.537

44. 4-methyl-pentanoyl-ACPmalonyl-[acyl-carrier-protein] C-acyltransferase (decarboxylating)
   4-methyl-pentanoyl-ACP + H+ + Malonyl-[acyl-carrier protein] => 6-methyl-3-oxo-heptanoyl-ACP + acyl carrier protein + CO2  (cytosol)
   Genes: 626939.3.peg.1830 and 626939.3.peg.1835

45. 6-methyl-3-oxo-heptanoyl-ACPNADP+ oxidoreductase
   6-methyl-3-oxo-heptanoyl-ACP + H+ + NADPH <=> 6-methyl-3-hydroxy-heptanoyl-ACP + NADP+  (cytosol)
   Genes: 626939.3.peg.1832 or 626939.3.peg.1873

46. 6-methyl-3-hydroxy-heptanoyl-ACP hydro-lyase
   6-methyl-3-hydroxy-heptanoyl-ACP => 6-methyl-trans-hept-2-enoyl-ACP + H2O  (cytosol)
   Genes: 626939.3.peg.537

47. 4-methyl-hexanoyl-ACPmalonyl-[acyl-carrier-protein] C-acyltransferase (decarboxylating)
   4-methyl-hexanoyl-ACP + H+ + Malonyl-[acyl-carrier protein] => 6-methyl-3-oxo-octanoyl-ACP + acyl carrier protein + CO2  (cytosol)
   Genes: 626939.3.peg.1830 and 626939.3.peg.1835

48. 6-methyl-3-oxo-octanoyl-ACPNADP+ oxidoreductase
   6-methyl-3-oxo-octanoyl-ACP + H+ + NADPH <=> 6-methyl-3-hydroxy-octanoyl-ACP + NADP+  (cytosol)
   Genes: 626939.3.peg.1832 or 626939.3.peg.1873

49. 6-methyl-3-hydroxy-octanoyl-ACP hydro-lyase
   6-methyl-3-hydroxy-octanoyl-ACP => 6-methyl-trans-oct-2-enoyl-ACP + H2O  (cytosol)
   Genes: 626939.3.peg.537

50. 5-methyl-hexanoyl-ACPmalonyl-[acyl-carrier-protein] C-acyltransferase (decarboxylating)
   5-methyl-hexanoyl-ACP + H+ + Malonyl-[acyl-carrier protein] => 7-methyl-3-oxo-octanoyl-ACP + acyl carrier protein + CO2  (cytosol)
   Genes: 626939.3.peg.1830 and 626939.3.peg.1835

51. 7-methyl-3-oxo-octanoyl-ACPNADP+ oxidoreductase
   7-methyl-3-oxo-octanoyl-ACP + H+ + NADPH <=> 7-methyl-3-hydroxy-octanoyl-ACP + NADP+  (cytosol)
   Genes: 626939.3.peg.1832 or 626939.3.peg.1873

52. 7-methyl-3-hydroxy-octanoyl-ACP hydro-lyase
   7-methyl-3-hydroxy-octanoyl-ACP => 7-methyl-trans-oct-2-enoyl-ACP + H2O  (cytosol)
   Genes: 626939.3.peg.537

53. 6-methyl-heptanoyl-ACPmalonyl-[acyl-carrier-protein] C-acyltransferase (decarboxylating)
   6-methyl-heptanoyl-ACP + H+ + Malonyl-[acyl-carrier protein] => 8-methyl-3-oxo-nonanoyl-ACP + acyl carrier protein + CO2  (cytosol)
   Genes: 626939.3.peg.1830 and 626939.3.peg.1835

54. 8-methyl-3-oxo-nonanoyl-ACPNADP+ oxidoreductase
   8-methyl-3-oxo-nonanoyl-ACP + H+ + NADPH <=> 8-methyl-3-hydroxy-nonanoyl-ACP + NADP+  (cytosol)
   Genes: 626939.3.peg.1832 or 626939.3.peg.1873

55. 8-methyl-3-hydroxy-nonanoyl-ACP hydro-lyase
   8-methyl-3-hydroxy-nonanoyl-ACP => 8-methyl-trans-non-2-enoyl-ACP + H2O  (cytosol)
   Genes: 626939.3.peg.537

56. 6-methyl-octanoyl-ACPmalonyl-[acyl-carrier-protein] C-acyltransferase (decarboxylating)
   6-methyl-octanoyl-ACP + H+ + Malonyl-[acyl-carrier protein] => 8-methyl-3-oxo-decanoyl-ACP + acyl carrier protein + CO2  (cytosol)
   Genes: 626939.3.peg.1830 and 626939.3.peg.1835

57. 8-methyl-3-oxo-decanoyl-ACPNADP+ oxidoreductase
   8-methyl-3-oxo-decanoyl-ACP + H+ + NADPH <=> 8-methyl-3-hydroxy-decanoyl-ACP + NADP+  (cytosol)
   Genes: 626939.3.peg.1832 or 626939.3.peg.1873

58. 8-methyl-3-hydroxy-decanoyl-ACP hydro-lyase
   8-methyl-3-hydroxy-decanoyl-ACP => 8-methyl-trans-dec-2-enoyl-ACP + H2O  (cytosol)
   Genes: 626939.3.peg.537

59. 7-methyl-octanoyl-ACPmalonyl-[acyl-carrier-protein] C-acyltransferase (decarboxylating)
   7-methyl-octanoyl-ACP + H+ + Malonyl-[acyl-carrier protein] => 9-methyl-3-oxo-decanoyl-ACP + acyl carrier protein + CO2  (cytosol)
   Genes: 626939.3.peg.1830 and 626939.3.peg.1835

60. 9-methyl-3-oxo-decanoyl-ACPNADP+ oxidoreductase
   9-methyl-3-oxo-decanoyl-ACP + H+ + NADPH <=> 9-methyl-3-hydroxy-decanoyl-ACP + NADP+  (cytosol)
   Genes: 626939.3.peg.1832 or 626939.3.peg.1873

61. 9-methyl-3-hydroxy-decanoyl-ACP hydro-lyase
   9-methyl-3-hydroxy-decanoyl-ACP => 9-methyl-trans-dec-2-enoyl-ACP + H2O  (cytosol)
   Genes: 626939.3.peg.537

62. 8-methyl-decanoyl-ACPmalonyl-[acyl-carrier-protein] C-acyltransferase (decarboxylating)
   8-methyl-decanoyl-ACP + H+ + Malonyl-[acyl-carrier protein] => 10-methyl-3-oxo-dodecanoyl-ACP + acyl carrier protein + CO2  (cytosol)
   Genes: 626939.3.peg.1830 and 626939.3.peg.1835

63. 10-methyl-3-oxo-dodecanoyl-ACPNADP+ oxidoreductase
   10-methyl-3-oxo-dodecanoyl-ACP + H+ + NADPH <=> 10-methyl-3-hydroxy-dodecanoyl-ACP + NADP+  (cytosol)
   Genes: 626939.3.peg.1832 or 626939.3.peg.1873

64. 10-methyl-3-hydroxy-dodecanoyl-ACP hydro-lyase
   10-methyl-3-hydroxy-dodecanoyl-ACP => 10-methyl-trans-dodec-2-enoyl-ACP + H2O  (cytosol)
   Genes: 626939.3.peg.537

65. 8-methyl-nonanoyl-ACPmalonyl-[acyl-carrier-protein] C-acyltransferase (decarboxylating)
   8-methyl-nonanoyl-ACP + H+ + Malonyl-[acyl-carrier protein] => 10-methyl-3-oxo-undecanoyl-ACP + acyl carrier protein + CO2  (cytosol)
   Genes: 626939.3.peg.1830 and 626939.3.peg.1835

66. 10-methyl-3-oxo-undecanoyl-ACPNADP+ oxidoreductase
   10-methyl-3-oxo-undecanoyl-ACP + H+ + NADPH <=> 10-methyl-3-hydroxy-undecanoyl-ACP + NADP+  (cytosol)
   Genes: 626939.3.peg.1832 or 626939.3.peg.1873

67. 10-methyl-3-hydroxy-undecanoyl-ACP hydro-lyase
   10-methyl-3-hydroxy-undecanoyl-ACP => 10-methyl-trans-undec-2-enoyl-ACP + H2O  (cytosol)
   Genes: 626939.3.peg.537

68. 9-methyl-decanoyl-ACPmalonyl-[acyl-carrier-protein] C-acyltransferase (decarboxylating)
   9-methyl-decanoyl-ACP + H+ + Malonyl-[acyl-carrier protein] => 11-methyl-3-oxo-dodecanoyl-ACP + acyl carrier protein + CO2  (cytosol)
   Genes: 626939.3.peg.1830 and 626939.3.peg.1835

69. 11-methyl-3-oxo-dodecanoyl-ACPNADP+ oxidoreductase
   11-methyl-3-oxo-dodecanoyl-ACP + H+ + NADPH <=> 11-methyl-3-hydroxy-dodecanoyl-ACP + NADP+  (cytosol)
   Genes: 626939.3.peg.1832 or 626939.3.peg.1873

70. 11-methyl-3-hydroxy-dodecanoyl-ACP hydro-lyase
   11-methyl-3-hydroxy-dodecanoyl-ACP => 11-methyl-trans-dodec-2-enoyl-ACP + H2O  (cytosol)
   Genes: 626939.3.peg.537

71. 3-hydroxyacyl-CoA dehydratase (3-hydroxybutanoyl-CoA), EC 4.2.1.150, 4.2.1.17, 4.2.1.55
   (S)-3-hydroxybutanoyl-CoA(4-) <=> crotonoyl-CoA(4-) + H2O  (cytosol)
   Genes: 626939.3.peg.1288

72. 3-hydroxyacyl-CoA dehydratase (3-hydroxyisobutyryl-CoA), EC 4.2.1.17
   2-Methylprop-2-enoyl-CoA + H2O => (S)-3-Hydroxyisobutyryl-CoA  (cytosol)
   Genes: 626939.3.peg.1288

73. 3-hydroxyacyl-CoA dehydratase (3-hydroxyhexanoyl-CoA), EC 4.2.1.17, 4.2.1.74
   (S)-3-Hydroxyhexanoyl-CoA <=> H2O + trans-Hex-2-enoyl-CoA  (cytosol)
   Genes: 626939.3.peg.1288

74. 3-hydroxyacyl-CoA dehydratase (3-hydroxyoctanoyl-CoA), EC 4.2.1.17, 4.2.1.74
   (S)-3-Hydroxyoctanoyl-CoA <=> H2O + trans-Oct-2-enoyl-CoA  (cytosol)
   Genes: 626939.3.peg.1288

75. 3-hydroxyacyl-CoA dehydratase (3-hydroxydecanoyl-CoA), EC 4.2.1.17, 4.2.1.74
   (S)-3-Hydroxydecanoyl-CoA <=> trans-Dec-2-enoyl-CoA + H2O  (cytosol)
   Genes: 626939.3.peg.1288

76. 3-hydroxyacyl-CoA dehydratase (3-hydroxydodecanoyl-CoA), EC 4.2.1.17, 4.2.1.74
   (S)-3-Hydroxydodecanoyl-CoA <=> trans-Dodec-2-enoyl-CoA + H2O  (cytosol)
   Genes: 626939.3.peg.1288

77. 3-hydroxyacyl-CoA dehydratase (3-hydroxytetradecanoyl-CoA), EC 4.2.1.17, 4.2.1.74
   (S)-3-Hydroxytetradecanoyl-CoA <=> H2O + trans-Tetradec-2-enoyl-CoA  (cytosol)
   Genes: 626939.3.peg.1288

78. 3-hydroxyacyl-CoA dehydratase (3-hydroxyhexadecanoyl-CoA), EC 4.2.1.17, 4.2.1.74
   (S)-3-Hydroxyhexadecanoyl-CoA <=> H2O + trans-Hexadec-2-enoyl-CoA  (cytosol)
   Genes: 626939.3.peg.1288

79. 2-Methylprop-2-enoyl-CoA (2-Methylbut-2-enoyl-CoA)
   2-methylcrotonoyl-CoA(4-) + H2O <=> (2S,3S)-3-hydroxy-2-methylbutanoyl-CoA(4-)  (cytosol)
   Genes: 626939.3.peg.1288

80. fatty-acid--CoA ligase (tetradecanoate)
   ATP + CoA + tetradecanoate (n-C14:0) <=> AMP + Diphosphate + Tetradecanoyl-CoA (n-C14:0CoA)  (cytosol)
   Genes: 626939.3.peg.1661

81. fatty-acid--CoA ligase (hexadecanoate), EC 6.2.1.3
   ATP + CoA + Hexadecanoate (n-C16:0) <=> AMP + Palmitoyl-CoA (n-C16:0CoA) + Diphosphate  (cytosol)
   Genes: 626939.3.peg.1661

82. Fatty-Acid- Coenzyme A Ligase (Hexadecenoate)
   ATP + CoA + Hexadecenoate (n-C16:1) <=> AMP + Hexadecenoyl-CoA (n-C16:1CoA) + Diphosphate  (cytosol)
   Genes: 626939.3.peg.1661

83. fatty-acid--CoA ligase (octadecanoate), EC 6.2.1.3
   ATP + CoA + octadecanoate (n-C18:0) <=> AMP + Diphosphate + Stearoyl-CoA (n-C18:0CoA)  (cytosol)
   Genes: 626939.3.peg.1661

84. fatty-acid--CoA ligase (octadecenoate)
   ATP + CoA + octadecenoate (n-C18:1) <=> AMP + Octadecenoyl-CoA (n-C18:1CoA) + Diphosphate  (cytosol)
   Genes: 626939.3.peg.1661

85. fatty-acid--CoA ligase (ANTEISO15)
   ATP + CoA + Fatty acid (Anteiso-C15:0) <=> fa4coa,Anteiso-C15:0 CoA Anteisopentadecanoyl-CoA + AMP + Diphosphate  (cytosol)
   Genes: 626939.3.peg.1661

86. fatty-acid--CoA ligase (ANTEISO17)
   ATP + CoA + Fatty acid (Anteiso-C17:0) <=> fa12coa,Anteiso-C17:0 CoA Anteisoheptadecanoyl-CoA + AMP + Diphosphate  (cytosol)
   Genes: 626939.3.peg.1661

87. fatty-acid--CoA ligase (ISO14)
   ATP + CoA + Fatty acid (Iso-C14:0) <=> AMP + fa1coa,Iso-C14:0 CoA Isotetradecanoyl-CoA + Diphosphate  (cytosol)
   Genes: 626939.3.peg.1661

88. fatty-acid--CoA ligase (ISO15)
   ATP + CoA + Fatty acid (Iso-C15:0) <=> AMP + fa3coa,Iso-C15:0 CoA Isopentadecanoyl-CoA + Diphosphate  (cytosol)
   Genes: 626939.3.peg.1661

89. fatty-acid--CoA ligase (ISO16)
   ATP + CoA + Fatty acid (iso-C16:0) <=> AMP + fa6coa,Iso-C16:0 CoA Isohexadecanoyl-CoA + Diphosphate  (cytosol)
   Genes: 626939.3.peg.1661

90. fatty-acid--CoA ligase (ISO17)
   ATP + CoA + Fatty acid (Iso-C17:0) <=> AMP + fa11coa, Iso-C17:0 CoA Isoheptadecanoyl-CoA + Diphosphate  (cytosol)
   Genes: 626939.3.peg.1661

91. beta-ketoacyl-ACP synthase, EC 2.3.1.-, 2.3.1.179, 2.3.1.180
   Acetyl-ACP + H+ + Malonyl-[acyl-carrier protein] => acyl carrier protein + Acetoacetyl-ACP + CO2  (cytosol)
   Genes: 626939.3.peg.1830 and 626939.3.peg.1835

92. 3-oxoacyl-[acyl-carrier-protein] reductase (n-C4:0), EC 1.1.1.100
   Acetoacetyl-ACP + H+ + NADPH <=> (3R)-3-Hydroxyacyl-[acyl-carrier protein] + NADP+  (cytosol)
   Genes: 626939.3.peg.1832 or 626939.3.peg.1873

93. 3-hydroxyacyl-[acyl-carrier-protein] dehydratase (n-C4:0), EC 4.2.1.58
   (3R)-3-Hydroxyacyl-[acyl-carrier protein] => But-2-enoyl-[acyl-carrier protein] + H2O  (cytosol)
   Genes: 626939.3.peg.537

94. enoyl-[acyl-carrier-protein] reductase (NADH) (n-C4:0), EC 2.3.1.-
   But-2-enoyl-[acyl-carrier protein] + H+ + NADH => Butyryl-ACP (n-C4:0ACP) + NAD+  (cytosol)

95. 3-oxoacyl-[acyl-carrier-protein] synthase (n-C6:0), EC 2.3.1.86
   Butyryl-ACP (n-C4:0ACP) + H+ + Malonyl-[acyl-carrier protein] => 3-Oxohexanoyl-[acyl-carrier protein] + acyl carrier protein + CO2  (cytosol)
   Genes: 626939.3.peg.1830 and 626939.3.peg.1835

96. 3-oxoacyl-[acyl-carrier-protein] reductase (n-C6:0), EC 1.1.1.100, 2.3.1.-, 2.3.1.85
   3-Oxohexanoyl-[acyl-carrier protein] + H+ + NADPH <=> (R)-3-Hydroxyhexanoyl-[acyl-carrier protein] + NADP+  (cytosol)
   Genes: 626939.3.peg.1832 or 626939.3.peg.1873

97. 3-hydroxyacyl-[acyl-carrier-protein] dehydratase (n-C6:0), EC 2.3.1.-, 2.3.1.85, 2.3.1.86
   (R)-3-Hydroxyhexanoyl-[acyl-carrier protein] => H2O + trans-Hex-2-enoyl-[acyl-carrier protein]  (cytosol)
   Genes: 626939.3.peg.537

98. enoyl-[acyl-carrier-protein] reductase (NADH) (n-C6:0), EC 2.3.1.-
   H+ + NADH + trans-Hex-2-enoyl-[acyl-carrier protein] => Hexanoyl-ACP (n-C6:0ACP) + NAD+  (cytosol)

99. 3-oxoacyl-[acyl-carrier-protein] synthase (n-C8:0), EC 2.3.1.86
   H+ + Hexanoyl-ACP (n-C6:0ACP) + Malonyl-[acyl-carrier protein] => 3-Oxooctanoyl-[acyl-carrier protein] + acyl carrier protein + CO2  (cytosol)
   Genes: 626939.3.peg.1830 and 626939.3.peg.1835

100. 3-oxoacyl-[acyl-carrier-protein] reductase (n-C8:0), EC 1.1.1.100, 2.3.1.-, 2.3.1.85
   3-Oxooctanoyl-[acyl-carrier protein] + H+ + NADPH <=> (R)-3-Hydroxyoctanoyl-[acyl-carrier protein] + NADP+  (cytosol)
   Genes: 626939.3.peg.1832 or 626939.3.peg.1873

101. 3-hydroxyacyl-[acyl-carrier-protein] dehydratase (n-C8:0), EC 2.3.1.-, 2.3.1.85, 2.3.1.86
   (R)-3-Hydroxyoctanoyl-[acyl-carrier protein] => H2O + trans-Oct-2-enoyl-[acyl-carrier protein]  (cytosol)
   Genes: 626939.3.peg.537

102. enoyl-[acyl-carrier-protein] reductase (NADH) (n-C8:0), EC 2.3.1.-
   H+ + NADH + trans-Oct-2-enoyl-[acyl-carrier protein] => NAD+ + Octanoyl-ACP (n-C8:0ACP)  (cytosol)

103. 3-oxoacyl-[acyl-carrier-protein] synthase (n-C10:0), EC 2.3.1.86
   H+ + Malonyl-[acyl-carrier protein] + Octanoyl-ACP (n-C8:0ACP) => 3-Oxodecanoyl-[acyl-carrier protein] + acyl carrier protein + CO2  (cytosol)
   Genes: 626939.3.peg.1830 and 626939.3.peg.1835

104. 3-oxoacyl-[acyl-carrier-protein] reductase (n-C10:0), EC 1.1.1.100, 2.3.1.-, 2.3.1.85
   3-Oxodecanoyl-[acyl-carrier protein] + H+ + NADPH <=> (R)-3-Hydroxydecanoyl-[acyl-carrier protein] + NADP+  (cytosol)
   Genes: 626939.3.peg.1832 or 626939.3.peg.1873

105. 3-hydroxyacyl-[acyl-carrier-protein] dehydratase (n-C10:0), EC 2.3.1.-, 2.3.1.85, 2.3.1.86
   (R)-3-Hydroxydecanoyl-[acyl-carrier protein] => H2O + trans-Dec-2-enoyl-[acyl-carrier protein]  (cytosol)
   Genes: 626939.3.peg.537

106. enoyl-[acyl-carrier-protein] reductase (NADH) (n-C10:0), EC 2.3.1.-
   H+ + NADH + trans-Dec-2-enoyl-[acyl-carrier protein] => Decanoyl-ACP (n-C10:0ACP) + NAD+  (cytosol)

107. 3-oxoacyl-[acyl-carrier-protein] synthase (n-C12:0), EC 2.3.1.86
   Decanoyl-ACP (n-C10:0ACP) + H+ + Malonyl-[acyl-carrier protein] => 3-Oxododecanoyl-[acyl-carrier protein] + acyl carrier protein + CO2  (cytosol)
   Genes: 626939.3.peg.1830 and 626939.3.peg.1835

108. 3-oxoacyl-[acyl-carrier-protein] reductase (n-C12:0), EC 1.1.1.100, 2.3.1.-, 2.3.1.85
   3-Oxododecanoyl-[acyl-carrier protein] + H+ + NADPH <=> (R)-3-Hydroxydodecanoyl-[acyl-carrier protein] + NADP+  (cytosol)
   Genes: 626939.3.peg.1832 or 626939.3.peg.1873

109. 3-hydroxyacyl-[acyl-carrier-protein] dehydratase (n-C12:0), EC 2.3.1.-, 2.3.1.85, 2.3.1.86
   (R)-3-Hydroxydodecanoyl-[acyl-carrier protein] => H2O + trans-Dodec-2-enoyl-[acyl-carrier protein]  (cytosol)
   Genes: 626939.3.peg.537

110. enoyl-[acyl-carrier-protein] reductase (NADH) (n-C12:0), EC 2.3.1.-
   H+ + NADH + trans-Dodec-2-enoyl-[acyl-carrier protein] => Dodecanoyl-ACP (n-C12:0ACP) + NAD+  (cytosol)

Genes: 626939.3.peg.537, 626939.3.peg.1832, 626939.3.peg.1873, 626939.3.peg.1830, 626939.3.peg.1835, 626939.3.peg.1288, 626939.3.peg.1661

Subsystem: Fatty acid synthesis